pyrimidine deoxyribonucleotides de novo biosynthesis III in an organism or community that the file does not name
Subsystem of Mada85 (Talon-Jost/SynCom), a genome-scale metabolic model of an organism or community that the file does not name. It holds 6 reactions and 7 genes.

- H2O + ATP → Phosphate + H+ + ADP in the cytosol. ATP phosphohydrolase (protein-secreting) (EC 7.1.2.2, 3.6.3.14), encoded by (gnl_DSMZ_unitig_0_quiver_consensus_850655_852289 and gnl_DSMZ_unitig_0_quiver_consensus_853310_854761) or gnl_DSMZ_unitig_0_quiver_consensus_1332275_1333696 or gnl_DSMZ_unitig_0_quiver_consensus_2886729_2887808 or gnl_DSMZ_unitig_0_quiver_consensus_289687_288911 or gnl_DSMZ_unitig_0_quiver_consensus_600569_601720 or gnl_DSMZ_unitig_0_quiver_consensus_866182_868032. KEGG R00086; MetaNetX MNXR96131.
- ADP + trdrd → H2O + dADP + trdox in the cytosol. 2'-Deoxyadenosine 5'-diphosphate:oxidized-thioredoxin 2'-oxidoreductase (EC 1.17.4.1), no gene assigned. KEGG R02017; MetaNetX MNXR104060.
- H2O + trdox + 2'-Deoxyribonucleoside diphosphate ⇌ trdrd + Ribonucleoside diphosphate in the cytosol. 2'-Deoxyribonucleoside diphosphate:oxidized-thioredoxin 2'-oxidoreductase (EC 1.17.4.1), no gene assigned. KEGG R04294; MetaNetX MNXR108790.
- GDP + trdrd → H2O + dGDP + trdox in the cytosol. 2'-Deoxyguanosine 5'-diphosphate:oxidized-thioredoxin 2'-oxidoreductase (EC 1.17.4.1), no gene assigned. KEGG R02019; MetaNetX MNXR104062.
- UDP + trdrd → H2O + trdox + dUDP in the cytosol. 2'-Deoxyuridine 5'-diphosphate:oxidized-thioredoxin 2'-oxidoreductase (EC 1.17.4.1), no gene assigned. KEGG R02018; MetaNetX MNXR104066.
- CDP + trdrd → H2O + dCDP + trdox in the cytosol. 2'-Deoxycytidine diphosphate:oxidized-thioredoxin 2'-oxidoreductase (EC 1.17.4.1), no gene assigned. KEGG R02024; MetaNetX MNXR104064.